Methylglyoxal Metabolism in Escherichia coli (genome 562.58369)
Subsystem of BiGGr 562_58369, a genome-scale metabolic model of Escherichia coli (genome 562.58369). It holds 9 reactions and 12 genes.
The model file names no subsystems; reactions are grouped by the subsystem or pathway that their identifiers have in BiGG, VMH, KEGG or MetaCyc, so a group may be only a fragment of its pathway.

reaction | equation | compartment | EC | gene rule | PMID
MGSA: methylglyoxal synthase | glycerone phosphate(2-) -> methylglyoxal + hydrogenphosphate | cytosol | 4.2.3.3 | BOGFCJGL_03159 | -
LGTHL: lactoylglutathione lyase | glutathionate(1-) + methylglyoxal -> (R)-S-lactoylglutathionate(1-) | cytosol | 4.4.1.5 | BOGFCJGL_02276 | -
GLYOX: hydroxyacylglutathione hydrolase | water + (R)-S-lactoylglutathionate(1-) -> glutathionate(1-) + hydron + (R)-lactate | cytosol | 3.1.2.6 | BOGFCJGL_04369 | -
ALR2: aldose reductase (methylglyoxal) | hydron + methylglyoxal + NADPH(4-) -> hydroxyacetone + NADP(3-) | cytosol | 1.1.1, 1.1.1.- | BOGFCJGL_00688 or BOGFCJGL_04364 or BOGFCJGL_02142 or BOGFCJGL_00697 or (BOGFCJGL_04537 and BOGFCJGL_04540) | -
LALDO3: L-Lactaldehyde:NADP+ 1-oxidoreductase | hydron + methylglyoxal + NADPH(4-) -> (S)-lactaldehyde + NADP(3-) | cytosol | 1.1.1.283, 1.2.1.49 | - | -
LALDO2x: D-Lactaldehyde:NAD+ 1-oxidoreductase | hydron + methylglyoxal + NADH(2-) -> (R)-lactaldehyde + NAD(1-) | cytosol | 1.1.1.78, 1.1.1.79 | BOGFCJGL_03626 | -
ALR2x: aldose reductase (methylglyoxal) (nadh) | hydron + methylglyoxal + NADH(2-) -> hydroxyacetone + NAD(1-) | cytosol | - | BOGFCJGL_02152 | -
GLYOX3: glyoxalase III | water + methylglyoxal -> hydron + (R)-lactate | cytosol | 4.2.1.130 | BOGFCJGL_01935 | -
AACTOOR: Aminoacetone:oxygen oxidoreductase(deaminating)(flavin-containing) | ammonioacetone + water + dioxygen -> hydrogen peroxide + methylglyoxal + ammonium | cytosol | 1.4.3.21, 1.4.3.4, 1.4.3.6 | - | -